Taurine and hypotaurine metabolism in Lacticaseibacillus rhamnosus Lc 705
Subsystem of Lactobacillus rhamnosus Lc 705 (Tjmoutinho/Lactobacillus), a genome-scale metabolic model of Lacticaseibacillus rhamnosus Lc 705. It holds 3 reactions and 4 genes.
The model file names no subsystems; reactions are grouped by the subsystem or pathway that their identifiers have in BiGG, VMH, KEGG or MetaCyc, so a group may be only a fragment of its pathway.

1. ATP:acetate phosphotransferase (rxn00225_c), EC 2.7.2.1, 2.7.2.15
   ATP + Acetate <-> ADP + Acetylphosphate  (cytosol)
   Genes: 568704_._3_._peg_._166 or 568704_._3_._peg_._2024

2. acetyl-CoA:phosphate acetyltransferase (rxn00173_c), EC 2.3.1.8
   Phosphate + Acetyl-CoA <-> CoA + Acetylphosphate  (cytosol)
   Genes: 568704_._3_._peg_._924

3. L-arginine:taurine amidinotransferase (rxn14301_c), EC 2.1.4.1
   L-Arginine + Taurine <-> Ornithine + Taurocyamine  (cytosol)
   Genes: 568704_._3_._peg_._2515

Genes: 568704_._3_._peg_._166, 568704_._3_._peg_._2024, 568704_._3_._peg_._2515, 568704_._3_._peg_._924